chitin degradation II (Vibrio) in an organism or community that the file does not name
Subsystem of bin_027 (David-Lee86/min-com-choc), a genome-scale metabolic model of an organism or community that the file does not name. It holds 5 reactions and 6 genes.

1. TRANS-RXN-323
   a chitodextrin [extracellular] -> a chitodextrin [cytosol]

2. N,N'-diacetylchitobiose synthase (RXN-12623)
   a chitodextrin + H2O -> N,N'-diacetylchitobiose + N,N',N''-triacetylchitotriose  (cytosol)

3. N,N'-diacetylchitobiose β-N-acetylglucosaminidase (RXN-12625)
   N,N'-diacetylchitobiose + H2O -> 2 N-Acetyl-D-glucosamine  (cytosol)
   Genes: (bin_027_contig16_31670_31972_-) or (bin_027_contig16_30928_31644_-) or (bin_027_contig26_112532_113854_+) or (bin_027_contig26_111199_111588_+) or (bin_027_contig26_111621_112286_+)

4. chitotriose β-N-acetylglucosaminidase (RXN-12626)
   N,N',N''-triacetylchitotriose + H2O -> N,N'-diacetylchitobiose + N-Acetyl-D-glucosamine  (cytosol)
   Genes: (bin_027_contig16_31670_31972_-) or (bin_027_contig16_30928_31644_-) or (bin_027_contig26_112532_113854_+) or (bin_027_contig26_111199_111588_+) or (bin_027_contig26_111621_112286_+)

5. (1->4)-2-acetamido-2-deoxy-beta-D-glucan glycanohydrolase (3.2.1.14-RXN)
   chitin + H2O -> 2 a chitodextrin  (cytosol)
   Genes: bin_027_contig5_13034_13828_-

Genes: bin_027_contig16_31670_31972_-, bin_027_contig16_30928_31644_-, bin_027_contig26_112532_113854_+, bin_027_contig26_111199_111588_+, bin_027_contig26_111621_112286_+, bin_027_contig5_13034_13828_-